Reactions with no subsystem in Arabidopsis thaliana (part 1 of 2)
Subsystem of ArabidopsisCoreModel (emilpaulitz/PCM), a genome-scale metabolic model of Arabidopsis thaliana. It holds 245 reactions and 249 genes.

1. Mal dehydrogenase, EC 1.1.1.37
   NAD+ + Malate -> Pyruvate + CO2 + NADH  (mitochondrion)
   Genes: NAD-ME1

2. Asp aminotransferase, EC 2.6.1.1
   Oxaloacetate + L-Alanine <-> Pyruvate + L-Aspartate  (mitochondrion)
   Genes: ASP1 or ASP5

3. Ubiquinol oxidase 1a, EC 1.10.3.11
   2 Ubiquinol + O2 -> 2 H2O + 2 Ubiquinone  (mitochondrion)
   Genes: AOX1A or AOX1B or AOX1C or AOX2 or AOX1D

4. Asp aminotransferase, EC 2.6.1.1
   Oxaloacetate + L-Alanine <-> Pyruvate + L-Aspartate  (cytosol)
   Genes: ACS12 or ACS10 or ASP4 or ASP2 or ASP3 or AAT

5. Asp aminotransferase, EC 2.6.1.1
   Oxaloacetate + L-Alanine <-> Pyruvate + L-Aspartate  (peroxisome)
   Genes: ASP3

6. NADH dehydrogenase, EC 1.6.5.9
   H+ + NADH + Ubiquinone -> NAD+ + Ubiquinol  (mitochondrion)
   Genes: NDA1 or NDA2 or NDB1 or NDB2 or NDB3 or NDB4 or NDC1

7. NADH dehydrogenase, EC 1.6.5.9
   H+ + Ubiquinone + NADPH -> Ubiquinol + NADP+  (mitochondrion)
   Genes: NDA1 or NDA2 or NDB1 or NDB2 or NDB3 or NDB4 or NDC1

8. isocitrate lyase, EC 4.1.3.1
   Isocitrate -> Glyoxylate + Succinate  (peroxisome)
   Genes: ICL

9. phosphoglycerate dehydrogenase, EC 1.1.1.95
   (R)-3-phosphoglycerate + NAD+ -> H+ + NADH + 3-Phosphonooxypyruvate  (chloroplast)
   Genes: sll1908

10. phosphoserine aminotransferase, EC 2.6.1.52
   L-Glutamate + 3-Phosphonooxypyruvate <-> 2-Oxoglutarate + O-Phospho-L-serine  (chloroplast)
   Genes: sll1559

11. 2-Oxoglutarate carboxylyase, EC 4.1.1.71
   H+ + 2-Oxoglutarate -> CO2 + Succinate semialdehyde  (chloroplast)
   Genes: sll1981

12. saccharopine dehydrogenase (NAD), EC 1.5.1.7
   H2O + NAD+ + N6-(L-1,3-Dicarboxypropyl)-L-lysine <-> H+ + 2-Oxoglutarate + L-Lysine + NADH  (chloroplast)
   Genes: slr0049

13. O-Phospho-4-hydroxy-L-threonine aminotransferase, EC 2.6.1.52
   2-Oxoglutarate + O-Phospho-4-hydroxy-L-threonine <-> L-Glutamate + 2-Oxo-3-hydroxy-4-phosphobutanoate  (chloroplast)

14. Autotrophic Biomass Growth
   48.7499 H2O [chloroplast] + 53.4862 ATP [chloroplast] + 0.0017867 NAD+ [chloroplast] + 0.00022333 5,6,7,8-Tetrahydrofolate [chloroplast] + 0.01136 Ammonia [chloroplast] + 0.003787 Sulfate [chloroplast] + 0.27871 L-Glutamate [chloroplast] + 0.39075 L-Alanine [chloroplast] + 0.25602 L-Glutamine [chloroplast] + 0.23149 L-Aspartate [chloroplast] + 0.23195 L-Arginine [chloroplast] + 0.26713 L-Serine [chloroplast] + 0.045834 L-Cysteine [chloroplast] + 0.33982 Glycine [chloroplast] + 0.085649 L-Histidine [chloroplast] + 0.25278 L-Threonine [chloroplast] + 0.28889 L-Isoleucine [chloroplast] + 0.52501 L-Leucine [chloroplast] + 0.1926 L-Lysine [chloroplast] + 0.18473 L-Phenylalanine [chloroplast] + 0.071297 L-Tryptophan [chloroplast] + 0.13426 L-Tyrosine [chloroplast] + 0.31019 L-Valine [chloroplast] + 0.18658 L-Asparagine [chloroplast] + 0.090279 L-Methionine [chloroplast] + 0.23611 L-Proline [chloroplast] + 0.003787 Sodium [chloroplast] + 4.4667e-05 NADH [chloroplast] + 0.00011167 NADP+ [chloroplast] + 0.000335 NADPH [chloroplast] + 0.13259 GTP [chloroplast] + 0.000279 Acetyl-CoA [chloroplast] + 3.1267e-05 Malonyl-CoA [chloroplast] + 0.0001675 CoA [chloroplast] + 0.00022333 Riboflavin [chloroplast] + 0.000223 Chorismate [chloroplast] + 0.000223 S-Adenosyl-L-methionine [chloroplast] + 0.000223 Cobamide coenzyme [chloroplast] + 0.03327 Putrescine [chloroplast] + 0.000223 10-Formyltetrahydrofolate [chloroplast] + 0.0034222 beta-Carotene [chloroplast] + 0.0029056 Zeaxanthin [chloroplast] + 0.0025182 Echinenone [chloroplast] + 0.004512 Calcium cation [chloroplast] + 0.021191 Chlorophyll a [chloroplast] + 0.0030293 Cobalt ion [chloroplast] + 0.1241 CTP [chloroplast] + 0.13735 UTP [chloroplast] + 0.003008 Copper [chloroplast] + 0.024022 dCTP [chloroplast] + 0.020767 Digalactosyl-diacylglycerol(n-C16) [chloroplast] + 0.030329 1,2-Diacyl-3-beta-D-galactosyl-sn-glycerol (n-C16) [chloroplast] + 0.0015338 Digalactosyl-diacylglycerol(n-C16_1) [chloroplast] + 0.0017653 1,2-Diacyl-3-beta-D-galactosyl-sn-glycerol (n-C16_1) [chloroplast] + 0.0003552 Digalactosyl-diacylglycerol(n-C18_0) [chloroplast] + 7.8137e-05 1,2-Diacyl-3-beta-D-galactosyl-sn-glycerol (n-C18_0) [chloroplast] + 0.00046418 Digalactosyl-diacylglycerol(n-C18_1) [chloroplast] + 0.00072349 1,2-Diacyl-3-beta-D-galactosyl-sn-glycerol (n-C18_1) [chloroplast] + 0.00046418 Digalactosyl-diacylglycerol(n-C18_1) [chloroplast] + 0.00072349 1,2-Diacyl-3-beta-D-galactosyl-sn-glycerol (n-C18_1) [chloroplast] + 0.0053017 Digalactosyl-diacylglycerol(n-C18_2) [chloroplast] + 0.0096572 1,2-Diacyl-3-beta-D-galactosyl-sn-glycerol (n-C18_2) [chloroplast] + 0.011532 Digalactosyl-diacylglycerol(n-C18_3) [chloroplast] + 0.014397 1,2-Diacyl-3-beta-D-galactosyl-sn-glycerol (n-C18_3) [chloroplast] + 0.00015136 Digalactosyl-diacylglycerol(n-C18_3) [chloroplast] + 7.2349e-05 1,2-Diacyl-3-beta-D-galactosyl-sn-glycerol (n-C18_3) [chloroplast] + 0.00062563 Digalactosyl-diacylglycerol(n-C18_4) [chloroplast] + 0.00043409 1,2-Diacyl-3-beta-D-galactosyl-sn-glycerol (n-C18_4) [chloroplast] + 0.0016444 Phylloquinone [chloroplast] + 0.000223 5-Methyltetrahydrofolate [chloroplast] + 0.00026324 alpha-Tocopherol [chloroplast] + 1.4478e-05 beta-Tocopherol [chloroplast] + 0.026311 dATP [chloroplast] + 0.024092 dGTP [chloroplast] + 0.00022376 delta-Tocopherol [chloroplast] + 0.026402 dTTP [chloroplast] + 0.025228 Peptidogl [periplasm] + 0.0002233 FAD [chloroplast] + 0.006816 Fe2+ [chloroplast] + 0.006816 Fe3+ [chloroplast] + 0.0016142 gamma-Carotene [chloroplast] + 0.21031 Glycogen [chloroplast] + 0.000223 Glutathione [chloroplast] + 1.4478e-05 gamma-Tocopherol [chloroplast] + 0.000223 Heme A [chloroplast] + 0.000223 Heme O [chloroplast] + 0.1692 Potassium cation [chloroplast] + 0.025228 Lipid A disaccharide [chloroplast] + 0.0075733 Magnesium cation [chloroplast] + 0.0002233 5,10-Methylenetetrahydrofolate [chloroplast] + 0.003029 Manganese [chloroplast] + 0.0030293 Molybdate [chloroplast] + 0.0079965 Phosphatidylglycerol (dihexadecanoyl, n-C16_0) [chloroplast] + 0.00013632 Phosphatidylglycerol (dihexadec-9-enoyl, n-C16_1) [chloroplast] + 0.00027416 Phosphatidylglycerol (dioctadecanoyl, n-C18_0) [chloroplast] + 0.00051025 Phosphatidylglycerol (dioctadec-9-enoyl, n-C18_1) [chloroplast] + 0.00051025 Phosphatidylglycerol (dioctadec-enoyl, n-C18_1) [chloroplast] + 0.0051823 Phosphatidylglycerol (dioctadec-9-12-dienoyl, n-C18_2) [chloroplast] + 1e-06 Phosphatidylglycerol (dioctadec-6-9-12-trienoyl, n-C18_3) [chloroplast] + 0.0012947 Phosphatidylglycerol (dioctadec-9-12-15-trienoyl, n-C18_3) [chloroplast] + 1e-06 Phosphatidylglycerol (dioctadec-6-9-12-15-tetraenoyl, n-C18_4) [chloroplast] + 0.00022333 Heme [chloroplast] + 0.0067443 Spermidine [chloroplast] + 0.023887 Sulfoquinovosyldiacylglycerol (n-C16_0) [chloroplast] + 0.0027596 Sulfoquinovosyldiacylglycerol (n-C16_1) [chloroplast] + 0.00052434 Sulfoquinovosyldiacylglycerol (n-C18_0) [chloroplast] + 0.0030684 Sulfoquinovosyldiacylglycerol (n-C18_1) [chloroplast] + 0.0030684 Sulfoquinovosyldiacylglycerol (n-C18_1) [chloroplast] + 0.0081564 Sulfoquinovosyldiacylglycerol (n-C18_2) [chloroplast] + 0.00025246 Sulfoquinovosyldiacylglycerol (n-C18_3) [chloroplast] + 0.00034956 Sulfoquinovosyldiacylglycerol (n-C18_3) [chloroplast] + 1e-06 Sulfoquinovosyldiacylglycerol (n-C18_4) [chloroplast] + 9.8267e-05 Succinyl-CoA [chloroplast] + 5.353e-05 di-trans,poly-cis-Undecaprenyl diphosphate [chloroplast] + 0.003008 Zinc cation [chloroplast] -> 53.35 H+ [chloroplast] + 53.35 ADP [chloroplast] + 53.3462 Orthophosphate [chloroplast] + 0.63107 Diphosphate [chloroplast] + Biomass [chloroplast]

15. Heterotrophic Biomass Growth
   34.6099 H2O [chloroplast] + 39.3462 ATP [chloroplast] + 0.0017867 NAD+ [chloroplast] + 0.00022333 5,6,7,8-Tetrahydrofolate [chloroplast] + 0.01136 Ammonia [chloroplast] + 0.003787 Sulfate [chloroplast] + 0.27871 L-Glutamate [chloroplast] + 0.39075 L-Alanine [chloroplast] + 0.25602 L-Glutamine [chloroplast] + 0.23149 L-Aspartate [chloroplast] + 0.23195 L-Arginine [chloroplast] + 0.26713 L-Serine [chloroplast] + 0.045834 L-Cysteine [chloroplast] + 0.33982 Glycine [chloroplast] + 0.085649 L-Histidine [chloroplast] + 0.25278 L-Threonine [chloroplast] + 0.28889 L-Isoleucine [chloroplast] + 0.52501 L-Leucine [chloroplast] + 0.1926 L-Lysine [chloroplast] + 0.18473 L-Phenylalanine [chloroplast] + 0.071297 L-Tryptophan [chloroplast] + 0.13426 L-Tyrosine [chloroplast] + 0.31019 L-Valine [chloroplast] + 0.18658 L-Asparagine [chloroplast] + 0.090279 L-Methionine [chloroplast] + 0.23611 L-Proline [chloroplast] + 0.003787 Sodium [chloroplast] + 4.4667e-05 NADH [chloroplast] + 0.00011167 NADP+ [chloroplast] + 0.000335 NADPH [chloroplast] + 0.13259 GTP [chloroplast] + 0.000279 Acetyl-CoA [chloroplast] + 3.1267e-05 Malonyl-CoA [chloroplast] + 0.0001675 CoA [chloroplast] + 0.00022333 Riboflavin [chloroplast] + 0.000223 Chorismate [chloroplast] + 0.000223 S-Adenosyl-L-methionine [chloroplast] + 0.000223 Cobamide coenzyme [chloroplast] + 0.03327 Putrescine [chloroplast] + 0.000223 10-Formyltetrahydrofolate [chloroplast] + 0.0034222 beta-Carotene [chloroplast] + 0.0029056 Zeaxanthin [chloroplast] + 0.0025182 Echinenone [chloroplast] + 0.004512 Calcium cation [chloroplast] + 0.021191 Chlorophyll a [chloroplast] + 0.0030293 Cobalt ion [chloroplast] + 0.1241 CTP [chloroplast] + 0.13735 UTP [chloroplast] + 0.003008 Copper [chloroplast] + 0.024022 dCTP [chloroplast] + 0.020767 Digalactosyl-diacylglycerol(n-C16) [chloroplast] + 0.030329 1,2-Diacyl-3-beta-D-galactosyl-sn-glycerol (n-C16) [chloroplast] + 0.0015338 Digalactosyl-diacylglycerol(n-C16_1) [chloroplast] + 0.0017653 1,2-Diacyl-3-beta-D-galactosyl-sn-glycerol (n-C16_1) [chloroplast] + 0.0003552 Digalactosyl-diacylglycerol(n-C18_0) [chloroplast] + 7.8137e-05 1,2-Diacyl-3-beta-D-galactosyl-sn-glycerol (n-C18_0) [chloroplast] + 0.00046418 Digalactosyl-diacylglycerol(n-C18_1) [chloroplast] + 0.00072349 1,2-Diacyl-3-beta-D-galactosyl-sn-glycerol (n-C18_1) [chloroplast] + 0.00046418 Digalactosyl-diacylglycerol(n-C18_1) [chloroplast] + 0.00072349 1,2-Diacyl-3-beta-D-galactosyl-sn-glycerol (n-C18_1) [chloroplast] + 0.0053017 Digalactosyl-diacylglycerol(n-C18_2) [chloroplast] + 0.0096572 1,2-Diacyl-3-beta-D-galactosyl-sn-glycerol (n-C18_2) [chloroplast] + 0.011532 Digalactosyl-diacylglycerol(n-C18_3) [chloroplast] + 0.014397 1,2-Diacyl-3-beta-D-galactosyl-sn-glycerol (n-C18_3) [chloroplast] + 0.00015136 Digalactosyl-diacylglycerol(n-C18_3) [chloroplast] + 7.2349e-05 1,2-Diacyl-3-beta-D-galactosyl-sn-glycerol (n-C18_3) [chloroplast] + 0.00062563 Digalactosyl-diacylglycerol(n-C18_4) [chloroplast] + 0.00043409 1,2-Diacyl-3-beta-D-galactosyl-sn-glycerol (n-C18_4) [chloroplast] + 0.0016444 Phylloquinone [chloroplast] + 0.000223 5-Methyltetrahydrofolate [chloroplast] + 0.00026324 alpha-Tocopherol [chloroplast] + 1.4478e-05 beta-Tocopherol [chloroplast] + 0.026311 dATP [chloroplast] + 0.024092 dGTP [chloroplast] + 0.00022376 delta-Tocopherol [chloroplast] + 0.026402 dTTP [chloroplast] + 0.025228 Peptidogl [periplasm] + 0.0002233 FAD [chloroplast] + 0.006816 Fe2+ [chloroplast] + 0.006816 Fe3+ [chloroplast] + 0.0016142 gamma-Carotene [chloroplast] + 0.000223 Glutathione [chloroplast] + 1.4478e-05 gamma-Tocopherol [chloroplast] + 0.000223 Heme A [chloroplast] + 0.000223 Heme O [chloroplast] + 0.1692 Potassium cation [chloroplast] + 0.025228 Lipid A disaccharide [chloroplast] + 0.0075733 Magnesium cation [chloroplast] + 0.0002233 5,10-Methylenetetrahydrofolate [chloroplast] + 0.003029 Manganese [chloroplast] + 0.0030293 Molybdate [chloroplast] + 0.0079965 Phosphatidylglycerol (dihexadecanoyl, n-C16_0) [chloroplast] + 0.00013632 Phosphatidylglycerol (dihexadec-9-enoyl, n-C16_1) [chloroplast] + 0.00027416 Phosphatidylglycerol (dioctadecanoyl, n-C18_0) [chloroplast] + 0.00051025 Phosphatidylglycerol (dioctadec-9-enoyl, n-C18_1) [chloroplast] + 0.00051025 Phosphatidylglycerol (dioctadec-enoyl, n-C18_1) [chloroplast] + 0.0051823 Phosphatidylglycerol (dioctadec-9-12-dienoyl, n-C18_2) [chloroplast] + 1e-06 Phosphatidylglycerol (dioctadec-6-9-12-trienoyl, n-C18_3) [chloroplast] + 0.0012947 Phosphatidylglycerol (dioctadec-9-12-15-trienoyl, n-C18_3) [chloroplast] + 1e-06 Phosphatidylglycerol (dioctadec-6-9-12-15-tetraenoyl, n-C18_4) [chloroplast] + 0.00022333 Heme [chloroplast] + 0.0067443 Spermidine [chloroplast] + 0.023887 Sulfoquinovosyldiacylglycerol (n-C16_0) [chloroplast] + 0.0027596 Sulfoquinovosyldiacylglycerol (n-C16_1) [chloroplast] + 0.00052434 Sulfoquinovosyldiacylglycerol (n-C18_0) [chloroplast] + 0.0030684 Sulfoquinovosyldiacylglycerol (n-C18_1) [chloroplast] + 0.0030684 Sulfoquinovosyldiacylglycerol (n-C18_1) [chloroplast] + 0.0081564 Sulfoquinovosyldiacylglycerol (n-C18_2) [chloroplast] + 0.00025246 Sulfoquinovosyldiacylglycerol (n-C18_3) [chloroplast] + 0.00034956 Sulfoquinovosyldiacylglycerol (n-C18_3) [chloroplast] + 1e-06 Sulfoquinovosyldiacylglycerol (n-C18_4) [chloroplast] + 9.8267e-05 Succinyl-CoA [chloroplast] + 5.353e-05 di-trans,poly-cis-Undecaprenyl diphosphate [chloroplast] + 0.003008 Zinc cation [chloroplast] -> 39.21 H+ [chloroplast] + 39.21 ADP [chloroplast] + 39.2062 Orthophosphate [chloroplast] + 0.63107 Diphosphate [chloroplast] + Biomass [chloroplast]

16. Mixotrophic Biomass Growth
   33.7899 H2O [chloroplast] + 38.5262 ATP [chloroplast] + 0.0017867 NAD+ [chloroplast] + 0.00022333 5,6,7,8-Tetrahydrofolate [chloroplast] + 0.01136 Ammonia [chloroplast] + 0.003787 Sulfate [chloroplast] + 0.27871 L-Glutamate [chloroplast] + 0.39075 L-Alanine [chloroplast] + 0.25602 L-Glutamine [chloroplast] + 0.23149 L-Aspartate [chloroplast] + 0.23195 L-Arginine [chloroplast] + 0.26713 L-Serine [chloroplast] + 0.045834 L-Cysteine [chloroplast] + 0.33982 Glycine [chloroplast] + 0.085649 L-Histidine [chloroplast] + 0.25278 L-Threonine [chloroplast] + 0.28889 L-Isoleucine [chloroplast] + 0.52501 L-Leucine [chloroplast] + 0.1926 L-Lysine [chloroplast] + 0.18473 L-Phenylalanine [chloroplast] + 0.071297 L-Tryptophan [chloroplast] + 0.13426 L-Tyrosine [chloroplast] + 0.31019 L-Valine [chloroplast] + 0.18658 L-Asparagine [chloroplast] + 0.090279 L-Methionine [chloroplast] + 0.23611 L-Proline [chloroplast] + 0.003787 Sodium [chloroplast] + 4.4667e-05 NADH [chloroplast] + 0.00011167 NADP+ [chloroplast] + 0.000335 NADPH [chloroplast] + 0.13259 GTP [chloroplast] + 0.000279 Acetyl-CoA [chloroplast] + 3.1267e-05 Malonyl-CoA [chloroplast] + 0.0001675 CoA [chloroplast] + 0.00022333 Riboflavin [chloroplast] + 0.000223 Chorismate [chloroplast] + 0.000223 S-Adenosyl-L-methionine [chloroplast] + 0.000223 Cobamide coenzyme [chloroplast] + 0.03327 Putrescine [chloroplast] + 0.000223 10-Formyltetrahydrofolate [chloroplast] + 0.0034222 beta-Carotene [chloroplast] + 0.0029056 Zeaxanthin [chloroplast] + 0.0025182 Echinenone [chloroplast] + 0.004512 Calcium cation [chloroplast] + 0.021191 Chlorophyll a [chloroplast] + 0.0030293 Cobalt ion [chloroplast] + 0.1241 CTP [chloroplast] + 0.13735 UTP [chloroplast] + 0.003008 Copper [chloroplast] + 0.024022 dCTP [chloroplast] + 0.020767 Digalactosyl-diacylglycerol(n-C16) [chloroplast] + 0.030329 1,2-Diacyl-3-beta-D-galactosyl-sn-glycerol (n-C16) [chloroplast] + 0.0015338 Digalactosyl-diacylglycerol(n-C16_1) [chloroplast] + 0.0017653 1,2-Diacyl-3-beta-D-galactosyl-sn-glycerol (n-C16_1) [chloroplast] + 0.0003552 Digalactosyl-diacylglycerol(n-C18_0) [chloroplast] + 7.8137e-05 1,2-Diacyl-3-beta-D-galactosyl-sn-glycerol (n-C18_0) [chloroplast] + 0.00046418 Digalactosyl-diacylglycerol(n-C18_1) [chloroplast] + 0.00072349 1,2-Diacyl-3-beta-D-galactosyl-sn-glycerol (n-C18_1) [chloroplast] + 0.00046418 Digalactosyl-diacylglycerol(n-C18_1) [chloroplast] + 0.00072349 1,2-Diacyl-3-beta-D-galactosyl-sn-glycerol (n-C18_1) [chloroplast] + 0.0053017 Digalactosyl-diacylglycerol(n-C18_2) [chloroplast] + 0.0096572 1,2-Diacyl-3-beta-D-galactosyl-sn-glycerol (n-C18_2) [chloroplast] + 0.011532 Digalactosyl-diacylglycerol(n-C18_3) [chloroplast] + 0.014397 1,2-Diacyl-3-beta-D-galactosyl-sn-glycerol (n-C18_3) [chloroplast] + 0.00015136 Digalactosyl-diacylglycerol(n-C18_3) [chloroplast] + 7.2349e-05 1,2-Diacyl-3-beta-D-galactosyl-sn-glycerol (n-C18_3) [chloroplast] + 0.00062563 Digalactosyl-diacylglycerol(n-C18_4) [chloroplast] + 0.00043409 1,2-Diacyl-3-beta-D-galactosyl-sn-glycerol (n-C18_4) [chloroplast] + 0.0016444 Phylloquinone [chloroplast] + 0.000223 5-Methyltetrahydrofolate [chloroplast] + 0.00026324 alpha-Tocopherol [chloroplast] + 1.4478e-05 beta-Tocopherol [chloroplast] + 0.026311 dATP [chloroplast] + 0.024092 dGTP [chloroplast] + 0.00022376 delta-Tocopherol [chloroplast] + 0.026402 dTTP [chloroplast] + 0.025228 Peptidogl [periplasm] + 0.0002233 FAD [chloroplast] + 0.006816 Fe2+ [chloroplast] + 0.006816 Fe3+ [chloroplast] + 0.0016142 gamma-Carotene [chloroplast] + 0.000223 Glutathione [chloroplast] + 1.4478e-05 gamma-Tocopherol [chloroplast] + 0.000223 Heme A [chloroplast] + 0.000223 Heme O [chloroplast] + 0.1692 Potassium cation [chloroplast] + 0.025228 Lipid A disaccharide [chloroplast] + 0.0075733 Magnesium cation [chloroplast] + 0.0002233 5,10-Methylenetetrahydrofolate [chloroplast] + 0.003029 Manganese [chloroplast] + 0.0030293 Molybdate [chloroplast] + 0.0079965 Phosphatidylglycerol (dihexadecanoyl, n-C16_0) [chloroplast] + 0.00013632 Phosphatidylglycerol (dihexadec-9-enoyl, n-C16_1) [chloroplast] + 0.00027416 Phosphatidylglycerol (dioctadecanoyl, n-C18_0) [chloroplast] + 0.00051025 Phosphatidylglycerol (dioctadec-9-enoyl, n-C18_1) [chloroplast] + 0.00051025 Phosphatidylglycerol (dioctadec-enoyl, n-C18_1) [chloroplast] + 0.0051823 Phosphatidylglycerol (dioctadec-9-12-dienoyl, n-C18_2) [chloroplast] + 1e-06 Phosphatidylglycerol (dioctadec-6-9-12-trienoyl, n-C18_3) [chloroplast] + 0.0012947 Phosphatidylglycerol (dioctadec-9-12-15-trienoyl, n-C18_3) [chloroplast] + 1e-06 Phosphatidylglycerol (dioctadec-6-9-12-15-tetraenoyl, n-C18_4) [chloroplast] + 0.00022333 Heme [chloroplast] + 0.0067443 Spermidine [chloroplast] + 0.023887 Sulfoquinovosyldiacylglycerol (n-C16_0) [chloroplast] + 0.0027596 Sulfoquinovosyldiacylglycerol (n-C16_1) [chloroplast] + 0.00052434 Sulfoquinovosyldiacylglycerol (n-C18_0) [chloroplast] + 0.0030684 Sulfoquinovosyldiacylglycerol (n-C18_1) [chloroplast] + 0.0030684 Sulfoquinovosyldiacylglycerol (n-C18_1) [chloroplast] + 0.0081564 Sulfoquinovosyldiacylglycerol (n-C18_2) [chloroplast] + 0.00025246 Sulfoquinovosyldiacylglycerol (n-C18_3) [chloroplast] + 0.00034956 Sulfoquinovosyldiacylglycerol (n-C18_3) [chloroplast] + 1e-06 Sulfoquinovosyldiacylglycerol (n-C18_4) [chloroplast] + 9.8267e-05 Succinyl-CoA [chloroplast] + 5.353e-05 di-trans,poly-cis-Undecaprenyl diphosphate [chloroplast] + 0.003008 Zinc cation [chloroplast] -> 38.39 H+ [chloroplast] + 38.39 ADP [chloroplast] + 38.3862 Orthophosphate [chloroplast] + 0.63107 Diphosphate [chloroplast] + Biomass [chloroplast]

17. ornithine transacetylase, EC 2.3.1.35
   L-Glutamate + N-Acetylornithine <-> L-Ornithine + N-Acetyl-L-glutamate  (chloroplast)
   Genes: sll1883

18. N-acyl-L-amino acid amidohydrolase, EC 3.5.1.-
   H2O + N-Acetylornithine <-> Acetate + L-Ornithine  (chloroplast)
   Genes: sll0100 or slr1653

19. aldehyde dehydrogenase (acetaldehyde, NAD), EC 1.2.1.3
   H2O + NAD+ + Acetaldehyde <-> 2 H+ + Acetate + NADH  (chloroplast)
   Genes: slr0091

20. L-proline oxidoreductase (2-oxoglutarate;hydroxylating), EC 1.14.11.2
   O2 + 2-Oxoglutarate + L-Proline -> CO2 + Succinate + Hydroxyproline  (chloroplast)
   Genes: sll0428 or sll0191

21. 2-succinyl-5-enolpyruvyl-6-hydroxy-3-cyclohexene-1-carboxylate synthase, EC 5.4.4.2
   H+ + 2-Oxoglutarate + Isochorismate -> CO2 + 2-Succinyl-5-enolpyruvyl-6-hydroxy-3-cyclohexene-1-carboxylate  (chloroplast)
   Genes: sll0603

22. 4a-hydroxytetrahydrobiopterin dehydratase, EC 4.2.1.96
   4a-Hydroxytetrahydrobiopterin <-> H2O + Dihydrobiopterin  (chloroplast)
   Genes: ssl2296

23. D-alanyl-D-alanine carboxypeptidase, EC 3.4.16.4
   2 H2O + Undecaprenyl-diphospho-N-acetylmuramoyl-(N-acetylglucosamine)-L-alanyl-D-glutamyl-meso-2,6-diaminopimeloyl-D-alanyl-D-alanine -> 2 D-Alanine + 2 Crosslinked peptideglycan  (chloroplast)
   Genes: sll0777 and slr0646 and slr0804 and slr1924 and sll1833 and slr0488 and slr1534

24. deoxyadenylate kinase, EC 2.7.4.3
   ATP + dAMP <-> ADP + dADP  (chloroplast)
   Genes: sll1059 or sll1815

25. phosphomethylpyrimidine synthase, EC 4.1.99.17
   S-Adenosyl-L-methionine + Aminoimidazole ribotide -> H+ + L-Methionine + 4-Amino-2-methyl-5-phosphomethylpyrimidine + CO + 5''-Deoxyadenosine + Formate  (chloroplast)
   Genes: slr0118

26. 4-amino-5-hydroxymethyl-2-methylpyrimidine 5-phosphotransferase (ATP)
   ATP + 4-Amino-2-methyl-5-phosphomethylpyrimidine -> H+ + ADP + 2-Methyl-4-amino-5-hydroxymethylpyrimidine diphosphate  (chloroplast)

27. 5-deoxyadenosine nucleosidase
   H2O + 5''-Deoxyadenosine -> Adenine + 5-Deoxy-D-ribose  (chloroplast)

28. GAR transformylase (ATP), EC 2.1.2.2
   ATP + Formate + 5''-Phosphoribosylglycinamide -> H+ + ADP + Orthophosphate + 5''-Phosphoribosyl-N-formylglycinamide  (chloroplast)
   Genes: slr0861

29. phosphomethylpyrimidine synthase, EC 4.1.99.17
   2 H+ + Aminoimidazole ribotide -> Orthophosphate + 4-Amino-5-hydroxymethyl-2-methylpyrimidine + Glycolaldehyde  (chloroplast)
   Genes: slr0118

30. phosphoribosylaminoimidazole carboxylase, EC 6.3.4.18
   H2O + ATP + CO2 + Aminoimidazole ribotide <-> 2 H+ + ADP + Orthophosphate + 5-Carboxyamino-1-(5-phospho-D-ribosyl)imidazole  (chloroplast)
   Genes: sll0578

31. phosphoribosylaminoimidazole carboxymutase, EC 5.4.99.18
   5-Carboxyamino-1-(5-phospho-D-ribosyl)imidazole <-> 1-(5-Phospho-D-ribosyl)-5-amino-4-imidazolecarboxylate  (chloroplast)
   Genes: sll0901

32. alcohol dehydrogenase (glycerol,NADP), EC 1.1.1.2
   H+ + NADPH + D-Glyceraldehyde -> NADP+ + Glycerol  (chloroplast)
   Genes: slr0942

33. alcohol dehydrogenase (ethanol, NADP), EC 1.1.1.2
   H+ + NADPH + Acetaldehyde -> NADP+ + Ethanol  (chloroplast)
   Genes: slr0942

34. ammonium dissociation
   Ammonia <-> H+ + Ammonia  (chloroplast)

35. amylose synthase, EC 2.4.1.21
   ADP-glucose -> H+ + ADP + Amylose  (chloroplast)
   Genes: sll0945 or sll1393

36. anthranilate synthase (NH3), EC 4.1.3.27
   Chorismate + Ammonia -> H2O + Pyruvate + Anthranilate  (chloroplast)
   Genes: slr0055 and slr0738

37. L-alanine dehydrogenase, EC 1.4.1.1
   2 H+ + Pyruvate + NADH + Ammonia -> H2O + NAD+ + L-Alanine  (chloroplast)
   Genes: sll1682

38. serine-glyoxilate aminotransferase(2), EC 2.6.1.45
   L-Alanine + Glyoxylate <-> Pyruvate + Glycine  (chloroplast)
   Genes: sll1559

39. Glycine Cleavage System, EC 1.4.4.2
   H+ + Glycine + Lipoylprotein -> CO2 + S-Aminomethyldihydrolipoylprotein  (chloroplast)
   Genes: slr0293 and slr0879

40. Glycine Cleavage System, EC 2.1.2.10
   5,6,7,8-Tetrahydrofolate + S-Aminomethyldihydrolipoylprotein -> Ammonia + 5,10-Methylenetetrahydrofolate + Dihydrolipolprotein  (chloroplast)
   Genes: sll0171

41. Glycine Cleavage System, EC 2.1.2.10
   NAD+ + Dihydrolipolprotein <-> H+ + NADH + Lipoylprotein  (chloroplast)
   Genes: sll0171

42. methylenetetrahydrofolate reductase (NADPH), EC 1.5.1.20
   2 H+ + NADPH + 5,10-Methylenetetrahydrofolate -> NADP+ + 5-Methyltetrahydrofolate  (chloroplast)
   Genes: slr2141

43. methylenetetrahydrofolate---tRNA-(uracil54-C5)-methyltransferase (FADH2-oxidizing), EC 2.1.1.74
   5,10-Methylenetetrahydrofolate + FADH2 + tRNA containing uridine at position 54 <-> 5,6,7,8-Tetrahydrofolate + FAD + tRNA containing ribothymidine at position 54  (chloroplast)
   Genes: sll0204

44. thymidylate synthase (NADPH), EC 2.1.1.148
   H+ + NADPH + 5,10-Methylenetetrahydrofolate + dUMP -> 5,6,7,8-Tetrahydrofolate + NADP+ + dTMP  (chloroplast)
   Genes: sll1635

45. glycine oxidase, EC 1.4.3.19
   H2O + O2 + Glycine -> H+ + Ammonia + Hydrogen peroxide + Glyoxylate  (chloroplast)
   Genes: slr0633

46. glycine oxidoreductase (NADH), EC 1.4.1.1
   2 H+ + NADH + Ammonia + Glyoxylate -> H2O + NAD+ + Glycine  (chloroplast)
   Genes: sll1682

47. methylmalate synthase, EC 2.3.3.13
   H2O + Pyruvate + Acetyl-CoA -> H+ + CoA + (R)-2-Methylmalate  (chloroplast)
   Genes: sll1564 or slr0186

48. sulfurtransferase (mercaptopyruvate), EC 2.8.1.1, 2.8.1.2
   Mercaptopyruvate + Hydrogen cyanide <-> H+ + Pyruvate + Thiocyanate  (chloroplast)
   Genes: slr1184

49. Pyruvate-ferredoxin oxidoreductase, EC 1.2.7.1
   Pyruvate + CoA + 2 Oxidized ferredoxin -> H+ + CO2 + Acetyl-CoA + 2 Reduced ferredoxin  (chloroplast)
   Genes: sll0741

50. acetyl-CoA carboxylase, reversible reaction, EC 6.4.1.2
   ATP + Acetyl-CoA + HCO3 <-> H+ + ADP + Orthophosphate + Malonyl-CoA  (chloroplast)
   Genes: sll0053 and sll0336 and sll0728 and slr0435

51. Acetyl-CoA ACP transacylase, EC 2.3.1.41
   Acyl-carrier protein + Acetyl-CoA <-> CoA + Acetyl-[acyl-carrier protein]  (chloroplast)
   Genes: slr1511

52. acetyl-putrecine synthase, EC 2.3.1.57
   Acetyl-CoA + Putrescine -> H+ + CoA + N-Acetylputrescine  (chloroplast)
   Genes: sll7050

53. B-ketotiolase, EC 2.3.1.9
   2 Acetyl-CoA -> Acetoacetyl-CoA + CoA  (chloroplast)
   Genes: slr1993

54. acetoacetyl CoA reductase, EC 1.1.1.36
   H+ + NADPH + Acetoacetyl-CoA -> NADP+ + (R)-3-Hydroxybutanoyl-CoA  (chloroplast)
   Genes: slr1994

55. ferredoxin thioredoxin reductase, EC 1.18.-.-
   2 H+ + 2 Reduced ferredoxin + Thioredoxin disulfide -> 2 Oxidized ferredoxin + Thioredoxin  (chloroplast)
   Genes: sll0554 and ssr0330

56. phycocyanobilin oxidoreductase (ferredoxin), EC 1.3.7.5
   H+ + Biliverdin + Reduced ferredoxin <-> Oxidized ferredoxin + (3Z)-Phycocyanobilin  (chloroplast)
   Genes: slr0116

57. 2C-methyl-D-erythritol 2,4 cyclodiphosphate dehydratase (FRDX), EC 1.17.7.1
   H+ + 2 Reduced ferredoxin + 2-C-Methyl-D-erythritol 2,4-cyclodiphosphate -> H2O + 1-Hydroxy-2-methyl-2-butenyl 4-diphosphate + 2 Oxidized ferredoxin  (chloroplast)
   Genes: slr2136

58. ferredoxin-nitrate reductase, EC 1.7.7.2
   2 H+ + 2 Reduced ferredoxin + Nitrate -> H2O + Nitrite + 2 Oxidized ferredoxin  (chloroplast)
   Genes: sll1454

59. Ferredoxin-Nitrite Reductase, EC 1.7.7.1
   7 H+ + Nitrite + 6 Reduced ferredoxin -> 2 H2O + Ammonia + 6 Oxidized ferredoxin  (chloroplast)
   Genes: slr0898

60. protochlorophyllide reductase iron-sulfur ATP-binding protein, EC 1.3.7.7
   2 H2O + 2 ATP + Protochlorophyllide + Reduced ferredoxin -> H+ + 2 ADP + 2 Orthophosphate + Chlorophyllide + Oxidized ferredoxin  (chloroplast)
   Genes: slr0749 and slr0750 and slr0772

61. ferredoxin-sulfite reductase, EC 1.8.7.1
   8 H+ + 6 Reduced ferredoxin + Sulfite -> 3 H2O + Hydrogen sulfide + 6 Oxidized ferredoxin  (chloroplast)
   Genes: slr0963

62. O-Acetyl-L-homoserine acetate-lyase (adding methanethiol), EC 2.5.1.49
   Hydrogen sulfide + O-Acetyl-L-homoserine -> H+ + Acetate + L-Homocysteine  (chloroplast)

63. sulfurtransferase (thiosulfate), EC 2.8.1.1, 2.8.1.2
   Cyanide ion + Thiosulfate <-> Thiocyanate + Sulfite  (chloroplast)
   Genes: slr1184

64. L-Arginine deiminase, EC 3.5.3.6
   H2O + L-Arginine -> H+ + Ammonia + L-Citrulline  (chloroplast)
   Genes: sll1336

65. arsanate reductase, EC 1.20.4.1
   Arsenate ion + Glutaredoxin <-> 2 H+ + Arsenite + Glutaredoxin disulfide  (chloroplast)
   Genes: sll5104 and slr0946

66. aspartyl-tRNA(Asn) amidotransferase, EC 6.3.5.7
   H2O + ATP + L-Glutamine + L-Aspartyl-tRNA(Asn) -> H+ + ADP + Orthophosphate + L-Glutamate + L-Asparaginyl-tRNA(Asn)  (chloroplast)
   Genes: sll1435 and slr0033 and slr0877

67. ATP adenylyltransferase, EC 2.7.7.53
   2 ADP <-> Orthophosphate + P1,P4-Bis(5''-adenosyl)tetraphosphate  (chloroplast)
   Genes: sll0509

68. b-carotene hydroxylase, EC 1.14.13.-
   H+ + O2 + NADH + beta-Carotene -> H2O + NAD+ + beta-Cryptoxanthin  (chloroplast)
   Genes: sll1468

69. b-carotene hydroxylase (zeaxanthin), EC 1.14.13.-
   H+ + O2 + NADH + beta-Cryptoxanthin -> H2O + NAD+ + Zeaxanthin  (chloroplast)
   Genes: sll1468

70. cytochrome b6/f complex periplasm, EC 1.10.99.1
   Plastosemiquinone located at the stromal side of the Cytochrome-b6/f complex -> Plastoquinone-9  (cytosolicMembrane)
   Genes: sll1796 and sll1317 and slr0342 and sll1182 and sll1316 and slr1185 and slr0343 and sll0199 and smr0010 and ssl3803 and smr0003 and sml0004 and sll1578 and sll1577 and sll1579 and sll1580 and ssl3093 and slr1878 and sll1471 and slr2051 and slr2067 and slr1986 and ssr3383 and sll0928 and slr0335 and slr1459

71. cytochrome b6/f complex, EC 1.10.99.1
   Plastosemiquinone located at the stromal side of the Cytochrome-b6/f complex -> Plastoquinone-9  (thylakoidMembrane)
   Genes: sll1796 and sll1317 and slr0342 and sll1182 and sll1316 and slr1185 and slr0343 and sll0199 and smr0010 and ssl3803 and smr0003 and sml0004 and sll1578 and sll1577 and sll1579 and sll1580 and ssl3093 and slr1878 and sll1471 and slr2051 and slr2067 and slr1986 and ssr3383 and sll0928 and slr0335 and slr1459

72. chorismate mutase, EC 5.4.99.5
   Chorismate -> Prephenate  (chloroplast)
   Genes: sll0109

73. chorismate pyruvate-lyase (4-hydroxybenzoate-forming), EC 4.1.3.40
   Chorismate -> Pyruvate + 4-Hydroxybenzoate  (chloroplast)
   Genes: sll1797

74. H2CO3 dissociation
   H+ + HCO3 <-> Carbonic acid  (carboxysome)

75. HCO3 equilibration reaction, EC 4.2.1.1
   CO2 + H2O <-> Carbonic acid  (carboxysome)
   Genes: slr0051 or slr1347

76. L-cysteinylglycine dipeptidase, EC 3.4.11.1, 3.4.11.2, 3.4.11.23
   H2O + Cys-Gly -> L-Cysteine + Glycine  (chloroplast)
   Genes: sll1343 and sll2001 and slr0918 and slr0786 and sll0555

77. phosphopantothenate-cysteine ligase (ATP), EC 6.3.2.5
   ATP + L-Cysteine + D-4''-Phosphopantothenate -> H+ + Adenosine 5-phosphate + Diphosphate + (R)-4''-Phosphopantothenoyl-L-cysteine  (chloroplast)
   Genes: sll0250

78. AMP deaminase, EC 3.5.4.6
   H2O + Adenosine 5-phosphate -> IMP + Ammonia  (chloroplast)
   Genes: sll0063

79. thiazole phosphate synthesis
   ATP + L-Cysteine + L-Tyrosine + NADPH + S-Adenosyl-L-methionine + 1-Deoxy-D-xylulose 5-phosphate -> 2 H2O + H+ + CO2 + Adenosine 5-phosphate + L-Alanine + L-Methionine + NADP+ + Diphosphate + 5''-Deoxyadenosine + 4-Cresol + 4-Methyl-5-(2-phosphoethyl)thiazole  (chloroplast)
   Genes: ssr0102 and slr0633

80. cob(II)yrinic acid a,c-diamide reductase (FMN), EC 1.16.8.1
   2 Cob(II)yrinate a,c diamide + Reduced FMN <-> 2 H+ + oxidized FMN + 2 Cob(I)yrinate a,c diamide  (chloroplast)
   Genes: slr0001

81. acid phosphatase (FMN), EC 3.1.3.2
   H2O + oxidized FMN -> Orthophosphate + Riboflavin  (chloroplast)
   Genes: sll1108

82. FMNH2 oxidoreductase (FMN), EC 1.5.1.38
   NADP+ + Reduced FMN <-> H+ + NADPH + oxidized FMN  (chloroplast)
   Genes: slr0945

83. 2'-Deoxyadenosine 5'-monophosphate phosphohydrolase, EC 3.1.3.5
   H2O + dAMP <-> Orthophosphate + Deoxyadenosine  (chloroplast)
   Genes: sll1108 or sll1459

84. dethiobiotin synthase, EC 6.3.3.3
   ATP + CO2 + 7,8-Diaminononanoate -> 3 H+ + ADP + Orthophosphate + Dethiobiotin  (chloroplast)
   Genes: slr0523

85. delta-9 desaturase, EC 1.14.19.1
   H+ + O2 + NADPH + Octadecanoyl-[acyl-carrier protein] -> 2 H2O + NADP+ + Oleoyl-[acyl-carrier protein]  (chloroplast)
   Genes: sll0541

86. 1-octadec-enoyl-sn-glycerol 3-phosphate O-acyltransferase (n-C18 1), EC 2.3.1.51
   1-octadec-9-enoyl-sn-glycerol 3-phosphate + Oleoyl-[acyl-carrier protein] -> Acyl-carrier protein + 1,2-dioctadec-9-enoyl-sn-glycerol 3-phosphate  (chloroplast)
   Genes: sll1848

87. CDP-diacylglycerol synthetase (n-C18 1), EC 2.7.7.41
   H+ + 1,2-dioctadec-9-enoyl-sn-glycerol 3-phosphate + CTP -> Diphosphate + CDP-1,2-dioctadec-9-enoylglycerol  (chloroplast)
   Genes: slr1369